One subsystem of filtered-Reactions.tbl (DriesClose/Validation-PaRMMoSaHN), a genome-scale metabolic model of an organism or community that the file does not name: 24 reactions and 3 genes.

- H2O + NADP + 2,5-Dioxopentanoate <-> 2 H+ + 2-Oxoglutarate + NADPH in the cytosol. 2,5-dioxopentanoate:NADP+ 5-oxidoreductase (EC 1.2.1.3, 1.1.1.70), encoded by BPNJPA_01710 or BPNJPA_01715 or BPNJPA_14555. KEGG R00264; MetaNetX MNXR106443.
- H2O + NAD + Acetaldehyde -> 2 H+ + NADH + Acetate in the cytosol. Acetaldehyde:NAD+ oxidoreductase (EC 1.2.1.3, 1.1.1.70), encoded by BPNJPA_01710 or BPNJPA_01715 or BPNJPA_14555. KEGG R00710; MetaNetX MNXR95749.
- 2 H+ + NADH + beta-Alanine <-> H2O + NAD + 3-Aminopropanal in the cytosol. 3-aminopropanal:NAD+ oxidoreductase (EC 1.2.1.3, 1.1.1.70), encoded by BPNJPA_01710 or BPNJPA_01715 or BPNJPA_14555. KEGG R00904; MetaNetX MNXR95748.
- H2O + NAD + D-Glyceraldehyde -> 2 H+ + NADH + Glycerate in the cytosol. D-Glyceraldehyde:NAD+ oxidoreductase (EC 1.2.1.3, 1.1.1.70), encoded by BPNJPA_01710 or BPNJPA_01715 or BPNJPA_14555. KEGG R01752; MetaNetX MNXR100310.
- H2O + NADP + 4-Aminobutanal -> 2 H+ + NADPH + GABA in the cytosol. 4-Aminobutyraldehyde:NAD+ oxidoreductase (EC 1.2.1.3, 1.1.1.70), encoded by BPNJPA_01710 or BPNJPA_01715 or BPNJPA_14555. KEGG R01986; MetaNetX MNXR94991.
- H2O + NAD + 4-Aminobutanal -> 2 H+ + NADH + GABA in the cytosol. 4-aminobutanal:NAD+ 1-oxidoreductase (EC 1.2.1.3, 1.1.1.70), encoded by BPNJPA_01710 or BPNJPA_01715 or BPNJPA_14555. KEGG R02549; MetaNetX MNXR95191.
- H2O + NAD + Indoleacetaldehyde <-> 2 H+ + NADH + Indoleacetate in the cytosol. Indole-3-acetaldehyde:NAD+ oxidoreductase (EC 1.2.1.3, 1.1.1.70), encoded by BPNJPA_01710 or BPNJPA_01715 or BPNJPA_14555. KEGG R02678; MetaNetX MNXR95744.
- H2O + NAD + 2-Propyn-1-al <-> 2 H+ + NADH + Propynoate in the cytosol. 2-Propyn-1-al:NAD+ oxidoreductase (EC 1.2.1.3, 1.1.1.70), encoded by BPNJPA_01710 or BPNJPA_01715 or BPNJPA_14555. KEGG R02940; MetaNetX MNXR107839.
- 2 H2O + NAD + Glucurone -> 3 H+ + NADH + D-Glucarate in the cytosol. D-Glucuronolactone:NAD+ oxidoreductase (EC 1.2.1.3, 1.1.1.70), encoded by BPNJPA_01710 or BPNJPA_01715 or BPNJPA_14555. KEGG R02957; MetaNetX MNXR95753.
- H2O + NAD + 4-Trimethylammoniobutanal <-> 2 H+ + NADH + gamma-butyrobetaine in the cytosol. 4-Trimethylammoniobutanal:NAD+ 1-oxidoreductase (EC 1.2.1.3, 1.1.1.70), encoded by BPNJPA_01710 or BPNJPA_01715 or BPNJPA_14555. KEGG R03283; MetaNetX MNXR108074.
- H2O + NAD + Protocatechuatealdehyde <-> 2 H+ + NADH + Homoprotocatechuate in the cytosol. 3,4-Dihydroxyphenylacetaldehyde:NAD+ oxidoreductase (EC 1.2.1.3, 1.1.1.70), encoded by BPNJPA_01710 or BPNJPA_01715 or BPNJPA_14555. KEGG R03300; MetaNetX MNXR94831.
- H2O + NAD + 3-Oxo-2-methylpropanoate <-> 2 H+ + NADH + Methylmalonate in the cytosol. (S)-Methylmalonate semialdehyde:NAD+ oxidoreductase (EC 1.2.1.3, 1.1.1.70), encoded by BPNJPA_01710 or BPNJPA_01715 or BPNJPA_14555.
- H2O + NAD + Imidazole acetaldehyde <-> 2 H+ + NADH + 4-Imidazoleacetate in the cytosol. Imidazole acetaldehyde:NAD+ oxidoreductase (EC 1.2.1.3, 1.1.1.70), encoded by BPNJPA_01710 or BPNJPA_01715 or BPNJPA_14555. KEGG R04065; MetaNetX MNXR95745.
- H2O + NAD + 3alpha,7alpha-Dihydroxy-5beta-cholestan-26-al <-> 2 H+ + NADH + 3alpha,7alpha-Dihydroxy-5beta-cholestanate in the cytosol. 3alpha,7alpha-Dihydroxy-5beta-cholestan-26-al:NAD+ oxidoreductase (EC 1.2.1.3, 1.1.1.70), encoded by BPNJPA_01710 or BPNJPA_01715 or BPNJPA_14555. KEGG R04506; MetaNetX MNXR108934.
- H2O + NAD + 3,4-Dihydroxymandelaldehyde <-> 2 H+ + NADH + Dihydroxymandelic acid in the cytosol. 3,4-Dihydroxymandelaldehyde:NAD+ oxidoreductase (EC 1.2.1.3, 1.1.1.70), encoded by BPNJPA_01710 or BPNJPA_01715 or BPNJPA_14555. KEGG R04882; MetaNetX MNXR109188.
- H2O + NAD + 3-Methoxy-4-hydroxyphenylglycolaldehyde <-> 2 H+ + NADH + Vanillylmandelic acid in the cytosol. 3-Methoxy-4-hydroxyphenylglycolaldehyde:NAD+ oxidoreductase (EC 1.2.1.3, 1.1.1.70), encoded by BPNJPA_01710 or BPNJPA_01715 or BPNJPA_14555. KEGG R04891; MetaNetX MNXR109196.
- H2O + NAD + 5-Hydroxyindoleacetaldehyde <-> 2 H+ + NADH + 5-Hydroxyindoleacetate in the cytosol. 5-Hydroxyindoleacetaldehyde:NAD+ oxidoreductase (EC 1.2.1.3, 1.1.1.70), encoded by BPNJPA_01710 or BPNJPA_01715 or BPNJPA_14555. KEGG R04903; MetaNetX MNXR109205.
- H2O + NAD + N4-Acetylaminobutanal <-> 2 H+ + NADH + 4-Acetamidobutanoate in the cytosol. N4-Acetylaminobutanal:NAD+ oxidoreductase (EC 1.2.1.3, 1.1.1.70), encoded by BPNJPA_01710 or BPNJPA_01715 or BPNJPA_14555. KEGG R05050; MetaNetX MNXR101805.
- H2O + NAD + 2-Chloroethanal <-> 2 H+ + NADH + Chloroacetic acid in the cytosol. Chloroacetaldehyde:NAD+ oxidoreductase (EC 1.2.1.3, 1.1.1.70), encoded by BPNJPA_01710 or BPNJPA_01715 or BPNJPA_14555. KEGG R05286; MetaNetX MNXR109457.
- H2O + NAD + Perillaldehyde <-> 2 H+ + NADH + Perillic acid in the cytosol. Aldehyde:NAD+ oxidoreductase (EC 1.2.1.3, 1.1.1.70), encoded by BPNJPA_01710 or BPNJPA_01715 or BPNJPA_14555. KEGG R06366; MetaNetX MNXR110183.
- H2O + NAD + octanal <-> 2 H+ + NADH + octanoate in the cytosol. 1-octanal dehydrogenase (NAD+) (EC 1.2.1.3, 1.1.1.70), encoded by BPNJPA_01710 or BPNJPA_01715 or BPNJPA_14555. MetaNetX MNXR95760.
- H2O + NADP + Acetaldehyde -> 2 H+ + NADPH + Acetate in the cytosol. aldehyde dehydrogenase, putative / antiquitin, putative (EC 1.2.1.3, 1.1.1.70), encoded by BPNJPA_01710 or BPNJPA_01715 or BPNJPA_14555.
- H2O + NAD + 3-Butyn-1-al <-> 2 H+ + NADH + 3-Butynoate in the cytosol. 3-Butyn-1-al:NAD+ oxidoreductase (EC 1.2.1.3, 1.1.1.70), encoded by BPNJPA_01710 or BPNJPA_01715 or BPNJPA_14555.
- H2O + NAD + 2-Oxopropanal -> Pyruvate + 2 H+ + NADH in the cytosol. ALDEHYDE DEHYDROGENASE (EC 1.2.1.3, 1.1.1.70), encoded by BPNJPA_01710 or BPNJPA_01715 or BPNJPA_14555.

Genes: BPNJPA_01710, BPNJPA_01715, BPNJPA_14555

Subsystem: fatty acid alpha-oxidation I (plants)